Pathway: Monobactam biosynthesis - Agrococcus sp. Marseille-Q4369
KEGG pathway agro00261
Organism: Agrococcus sp. Marseille-Q4369 (Prokaryotes > Bacteria > Actinomycetota > Agrococcus)
Projected from a reference pathway through KEGG orthologs, so not all of it need apply to this organism.
Class: Metabolism > Biosynthesis of other secondary metabolites

Reactions:
L-Aspartate => 4-Phospho-L-aspartate. ATP + L-Aspartate <=> ADP + 4-Phospho-L-aspartate (R00480, EC 2.7.2.4). Catalysed by aspartate kinase: JSQ78_11800.
Pyruvate + L-Aspartate 4-semialdehyde => (2S,4S)-4-Hydroxy-2,3,4,5-tetrahydrodipicolinate. L-Aspartate 4-semialdehyde + Pyruvate <=> (2S,4S)-4-Hydroxy-2,3,4,5-tetrahydrodipicolinate + H2O (R10147, EC 4.3.3.7). Catalysed by 4-hydroxy-tetrahydrodipicolinate synthase: dapA (JSQ78_04505), JSQ78_09675.
(2S,4S)-4-Hydroxy-2,3,4,5-tetrahydrodipicolinate => 2,3,4,5-Tetrahydrodipicolinate. 2,3,4,5-Tetrahydrodipicolinate + NAD+ + H2O <=> (2S,4S)-4-Hydroxy-2,3,4,5-tetrahydrodipicolinate + NADH + H+ (R04198, EC 1.17.1.8). Catalysed by 4-hydroxy-tetrahydrodipicolinate reductase: dapB (JSQ78_04525).
(2S,4S)-4-Hydroxy-2,3,4,5-tetrahydrodipicolinate => 2,3,4,5-Tetrahydrodipicolinate. 2,3,4,5-Tetrahydrodipicolinate + NADP+ + H2O <=> (2S,4S)-4-Hydroxy-2,3,4,5-tetrahydrodipicolinate + NADPH + H+ (R04199, EC 1.17.1.8). Catalysed by 4-hydroxy-tetrahydrodipicolinate reductase: dapB.

Other genes on the map:
JSQ78_11805: aspartate-semialdehyde dehydrogenase [K00133; EC 1.2.1.11]
